AGORA2 Bacteroides faecis MAJ27: Glycerophospholipid metabolism
Organism: Bacteroides faecis MAJ27
113 reactions and 16 genes.

- 1-acyl-sn-glycerol 3-phosphate(2-) + Dodecanoyl-ACP (n-C12:0ACP) -> acyl carrier protein + 1,2-didodecanoyl-sn-glycerol 3-phosphate in the cytosol. 1-tetradecanoyl-sn-glycerol 3-phosphate O-acyltransferase (n-C12:0) (EC 2.3.1.51), encoded by g.23927.CDS.2537.
- 2-methylbutanoyl-CoA(4-) + acyl carrier protein <-> 2-methylbutanoyl-ACP,2-methylbutyryl-ACP + CoA in the cytosol. 2-methylbutanoyl-CoA[acyl-carrier-protein] transferase (EC 2.3.1.180), encoded by g.23927.CDS.3319.
- 14-methyl-hexa-decanoyl-ACP + CoA <-> acyl carrier protein + fa12coa,Anteiso-C17:0 CoA Anteisoheptadecanoyl-CoA in the cytosol. 14-methyl-hexa-decanoyl-ACP[acyl-carrier-protein] transferase (EC 2.3.1.180), encoded by g.23927.CDS.3319.
- 12-methyl-tetra-decanoyl-ACP + CoA <-> acyl carrier protein + fa4coa,Anteiso-C15:0 CoA Anteisopentadecanoyl-CoA in the cytosol. 12-methyl-tetra-decanoyl-ACP[acyl-carrier-protein] transferase (EC 2.3.1.180), encoded by g.23927.CDS.3319.
- acyl carrier protein + isobutyryl-CoA(4-) <-> 2-methylpropionyl-ACP,isobutyryl-ACP + CoA in the cytosol. 2-methylpropionyl-CoA[acyl-carrier-protein] transferase (EC 2.3.1.180), encoded by g.23927.CDS.3319.
- 14-methyl-pentadecanoyl-ACP + CoA <-> acyl carrier protein + fa6coa,Iso-C16:0 CoA Isohexadecanoyl-CoA in the cytosol. 14-methyl-pentadecanoyl-ACP[acyl-carrier-protein] transferase (EC 2.3.1.180), encoded by g.23927.CDS.3319.
- 15-methyl-hexa-decanoyl-ACP + CoA <-> acyl carrier protein + fa11coa, Iso-C17:0 CoA Isoheptadecanoyl-CoA in the cytosol. 15-methyl-hexa-decanoyl-ACP[acyl-carrier-protein] transferase (EC 2.3.1.180), encoded by g.23927.CDS.3319.
- 13-methyl-tetra-decanoyl-ACP + CoA <-> acyl carrier protein + fa3coa,Iso-C15:0 CoA Isopentadecanoyl-CoA in the cytosol. 13-methyl-tetra-decanoyl-ACP[acyl-carrier-protein] transferase (EC 2.3.1.180), encoded by g.23927.CDS.3319.
- 12-methyl-tridecanoyl-ACP + CoA <-> acyl carrier protein + fa1coa,Iso-C14:0 CoA Isotetradecanoyl-CoA in the cytosol. 12-methyl-tridecanoyl-ACP[acyl-carrier-protein] transferase (EC 2.3.1.180), encoded by g.23927.CDS.3319.
- acyl carrier protein + Isovaleryl-CoA <-> 3-methylbutanoyl-ACP,isovaleryl-ACP + CoA in the cytosol. 3-methylbutanoyl-CoA[acyl-carrier-protein] transferase (EC 2.3.1.180), encoded by g.23927.CDS.3319.
- CoA + Palmitoyl-ACP (n-C16:0ACP) <-> acyl carrier protein + Palmitoyl-CoA (n-C16:0CoA) in the cytosol. hexadecanoyl-ACP[acyl-carrier-protein] transferase (EC 2.3.1.180), encoded by g.23927.CDS.3319.
- CoA + Octadecanoyl-ACP (n-C18:0ACP) <-> acyl carrier protein + Stearoyl-CoA (n-C18:0CoA) in the cytosol. stearyl-ACP[acyl-carrier-protein] transferase (EC 2.3.1.180), encoded by g.23927.CDS.3319.
- CoA + Myristoyl-ACP (n-C14:0ACP) <-> acyl carrier protein + Tetradecanoyl-CoA (n-C14:0CoA) in the cytosol. tetradecanoyl-ACP[acyl-carrier-protein] transferase (EC 2.3.1.180), encoded by g.23927.CDS.3319.
- 1-tetradecanoyl-sn-glycerol 3-phosphate + Tetradecanoyl-CoA (n-C14:0CoA) -> CoA + 1,2-ditetradecanoyl-sn-glycerol 3-phosphate in the cytosol. myristoyl-1-acylglycerol-3-phosphate O-acyltransferase (EC 2.3.1.51), encoded by g.23927.CDS.2537.
- CTP + H+ + 1,2-ditetradecanoyl-sn-glycerol 3-phosphate -> CDP-1,2-ditetradecanoylglycerol + Diphosphate in the cytosol. CDP-diacylglycerol synthetase (n-C14:0) (EC 2.7.7.41), encoded by g.23927.CDS.1276.
- CDP-1,2-ditetradecanoylglycerol + Glycerol 3-phosphate -> CMP + H+ + Phosphatidylglycerophosphate (ditetradecanoyl, n-C14:0) in the cytosol. Phosphatidylglycerol synthase (n-C14:0) (EC 2.7.8.5), encoded by g.23927.CDS.3959.
- H2O + Phosphatidylglycerophosphate (ditetradecanoyl, n-C14:0) -> Phosphatidylglycerol (ditetradecanoyl, n-C14:0) + phosphate in the cytosol. phosphatidylglycerol phosphate phosphatase (n-C14:0) (EC 3.1.3.27), encoded by g.23927.CDS.4561.
- 2 Phosphatidylglycerol (ditetradecanoyl, n-C14:0) <-> cardiolipin (tetratetradecanoyl, n-C14:0) + Glycerol in the cytosol. myristoyl-cardiolipin synthase (EC 2.7.8.-), encoded by g.23927.CDS.4356 or g.23927.CDS.1620.
- 2 Phosphatidylglycerol (dihexadecanoyl, n-C16:0) <-> cardiolipin (tetrahexadecanoyl, n-C16:0) + Glycerol in the cytosol. palmitoyl-cardiolipin synthase (EC 2.7.8.-), encoded by g.23927.CDS.4356 or g.23927.CDS.1620.
- 2 Phosphatidylglycerol (dioctadecanoyl, n-C18:0) <-> cardiolipin (tetraoctadecanoyl, n-C18:0) + Glycerol in the cytosol. stearoyl-cardiolipin synthase (EC 2.7.8.-), encoded by g.23927.CDS.1620 or g.23927.CDS.4356.
- 2 Phosphatidylglycerol (12-methyl-tetradecanoyl, anteiso-C15) <-> cardiolipin (12-methyl-tetradecanoyl, anteiso-C15) + Glycerol in the cytosol. anteisopentadecanoyl-cardiolipin synthase (EC 2.7.8.-), encoded by g.23927.CDS.1620 or g.23927.CDS.4356.
- 2 Phosphatidylglycerol (14-methyl-hexadecanoyl, anteiso-C17) <-> cardiolipin (14-methyl-hexadecanoyl, anteiso-C17) + Glycerol in the cytosol. anteisoheptadecanoyl-cardiolipin synthase (EC 2.7.8.-), encoded by g.23927.CDS.4356 or g.23927.CDS.1620.
- 2 Phosphatidylglycerol (12-methyltridecanoyl, iso-C14) <-> cardiolipin (12-methyl-tridecanoyl, iso-C14) + Glycerol in the cytosol. isotetradecanoyl-cardiolipin synthase (EC 2.7.8.-), encoded by g.23927.CDS.4356 or g.23927.CDS.1620.
- 2 Phosphatidylglycerol (13-methyltetradecanoyl, iso-C15) <-> cardiolipin (13-methyl-tetradecanoyl, iso-C15) + Glycerol in the cytosol. isopentadecanoyl-cardiolipin synthase (EC 2.7.8.-), encoded by g.23927.CDS.1620 or g.23927.CDS.4356.
- 2 Phosphatidylglycerol (14-methylpentadecanoyl, iso-C16) <-> cardiolipin (14-methyl-pentadecanoyl, iso-C16) + Glycerol in the cytosol. isohexadecanoyl-cardiolipin synthase (EC 2.7.8.-), encoded by g.23927.CDS.4356 or g.23927.CDS.1620.
- 2 Phosphatidylglycerol (15-methyl-hexadecanoyl, iso-C17) <-> cardiolipin (15-methyl-hexadecanoyl, iso-C17) + Glycerol in the cytosol. isoheptadecanoyl-cardiolipin synthase (EC 2.7.8.-), encoded by g.23927.CDS.1620 or g.23927.CDS.4356.
- CDP-1,2-ditetradecanoylglycerol + L-serine -> CMP + H+ + phosphatidylserine (ditetradecanoyl, n-C14:0) in the cytosol. Phosphatidylserine syntase (n-C14:0) (EC 2.7.8.8), encoded by g.23927.CDS.4291.
- H+ + phosphatidylserine (ditetradecanoyl, n-C14:0) -> CO2 + phosphatidylethanolamine (ditetradecanoyl, n-C14:0) in the cytosol. Phosphatidylserine decarboxylase (n-C14:0) (EC 4.1.1.65), encoded by g.23927.CDS.3962.
- 1-octadecanoyl-sn-glycerol 3-phosphate + Stearoyl-CoA (n-C18:0CoA) -> CoA + 1,2-dioctadecanoyl-sn-glycerol 3-phosphate in the cytosol. stearoyl-1-acylglycerol-3-phosphate O-acyltransferase (EC 2.3.1.51), encoded by g.23927.CDS.2537.
- CTP + H+ + 1,2-dioctadecanoyl-sn-glycerol 3-phosphate -> CDP-1,2-dioctadecanoylglycerol + Diphosphate in the cytosol. CDP-diacylglycerol synthetase (n-C18:0) (EC 2.7.7.41), encoded by g.23927.CDS.1276.
- CDP-1,2-dioctadecanoylglycerol + Glycerol 3-phosphate -> CMP + H+ + Phosphatidylglycerophosphate (dioctadecanoyl, n-C18:0) in the cytosol. Phosphatidylglycerol synthase (n-C18:0) (EC 2.7.8.5), encoded by g.23927.CDS.3959.
- H2O + Phosphatidylglycerophosphate (dioctadecanoyl, n-C18:0) -> Phosphatidylglycerol (dioctadecanoyl, n-C18:0) + phosphate in the cytosol. phosphatidylglycerol phosphate phosphatase (n-C18:0) (EC 3.1.3.27), encoded by g.23927.CDS.4561.
- CDP-1,2-dioctadecanoylglycerol + L-serine -> CMP + H+ + phosphatidylserine (dioctadecanoyl, n-C18:0) in the cytosol. Phosphatidylserine syntase (n-C18:0) (EC 2.7.8.8), encoded by g.23927.CDS.4291.
- H+ + phosphatidylserine (dioctadecanoyl, n-C18:0) -> CO2 + phosphatidylethanolamine (dioctadecanoyl, n-C18:0) in the cytosol. Phosphatidylserine decarboxylase (n-C18:0) (EC 4.1.1.65), encoded by g.23927.CDS.3962.
- 1-hexadecanoyl-sn-glycerol 3-phosphate + Palmitoyl-CoA (n-C16:0CoA) -> CoA + 1,2-dihexadecanoyl-sn-glycerol 3-phosphate in the cytosol. palmitoyl-1-acylglycerol-3-phosphate O-acyltransferase (EC 2.3.1.51), encoded by g.23927.CDS.2537.
- CTP + H+ + 1,2-dihexadecanoyl-sn-glycerol 3-phosphate -> CDP-1,2-dihexadecanoylglycerol + Diphosphate in the cytosol. CDP-diacylglycerol synthetase (n-C16:0) (EC 2.7.7.41), encoded by g.23927.CDS.1276.
- CDP-1,2-dihexadecanoylglycerol + Glycerol 3-phosphate -> CMP + H+ + Phosphatidylglycerophosphate (dihexadecanoyl, n-C16:0) in the cytosol. Phosphatidylglycerol synthase (n-C16:0) (EC 2.7.8.5), encoded by g.23927.CDS.3959.
- H2O + Phosphatidylglycerophosphate (dihexadecanoyl, n-C16:0) -> Phosphatidylglycerol (dihexadecanoyl, n-C16:0) + phosphate in the cytosol. phosphatidylglycerol phosphate phosphatase (n-C16:0) (EC 3.1.3.27), encoded by g.23927.CDS.4561.
- CDP-1,2-dihexadecanoylglycerol + L-serine -> CMP + H+ + phosphatidylserine (dihexadecanoyl, n-C16:0) in the cytosol. Phosphatidylserine syntase (n-C16:0) (EC 2.7.8.8), encoded by g.23927.CDS.4291.
- H+ + phosphatidylserine (dihexadecanoyl, n-C16:0) -> CO2 + phosphatidylethanolamine (dihexadecanoyl, n-C16:0) in the cytosol. Phosphatidylserine decarboxylase (n-C16:0) (EC 4.1.1.65), encoded by g.23927.CDS.3962.
- 1-isotetradecanoyl-sn-glycerol 3-phosphate (12-methyl-tridecanoyl, iso-C14) + fa1coa,Iso-C14:0 CoA Isotetradecanoyl-CoA -> CoA + H+ + 1,2-diisotetradecanoyl-sn-glycerol 3-phosphate (12-methyl-tridecanoyl, iso-C14) in the cytosol. isotetradecanoyl-1-acylglycerol-3-phosphate O-acyltransferase (EC 2.3.1.51), encoded by g.23927.CDS.2537.
- CTP + H+ + 1,2-diisotetradecanoyl-sn-glycerol 3-phosphate (12-methyl-tridecanoyl, iso-C14) -> CDP-1,2-diisotetradecanoylglycerol (12-methyl-tridecanoyl, iso-C14) + Diphosphate in the cytosol. isotetradecanoyl-phosphatidate cytidylyltransferase (EC 2.7.7.41), encoded by g.23927.CDS.1276.
- CDP-1,2-diisotetradecanoylglycerol (12-methyl-tridecanoyl, iso-C14) + Glycerol 3-phosphate -> CMP + H+ + Phosphatidylglycerophosphate (12-methyltridecanoyl, iso-C14) in the cytosol. isotetradecanoyl-CDPdiacylglycerolsn-glycerol-3-phosphate 3-phosphatidyltransferase (EC 2.7.8.5), encoded by g.23927.CDS.3959.
- H2O + Phosphatidylglycerophosphate (12-methyltridecanoyl, iso-C14) -> Phosphatidylglycerol (12-methyltridecanoyl, iso-C14) + phosphate in the cytosol. isotetradecanoyl-Phosphatidylglycerophosphate phosphohydrolase (EC 3.1.3.27), encoded by g.23927.CDS.4561.
- CDP-1,2-diisotetradecanoylglycerol (12-methyl-tridecanoyl, iso-C14) + L-serine -> CMP + H+ + Phosphatidylserine (12-methyl-tridecanoyl, iso-C14) in the cytosol. isotetradecanoyl-CDPdiacylglycerol-serine O-phosphatidyltransferase (EC 2.7.8.8), encoded by g.23927.CDS.4291.
- H+ + Phosphatidylserine (12-methyl-tridecanoyl, iso-C14) -> CO2 + Phosphatidylethanolamine (12-methyl-tridecanoyl, iso-C14) in the cytosol. isotetradecanoyl-phosphatidylserine decarboxylase (EC 4.1.1.65), encoded by g.23927.CDS.3962.
- 1-isopentadecanoyl-sn-glycerol 3-phosphate (13-methyl-tetradecanoyl, iso-C15) + fa3coa,Iso-C15:0 CoA Isopentadecanoyl-CoA -> CoA + H+ + 1,2-diisopentadecanoyl-sn-glycerol 3-phosphate (13-methyl-tetradecanoyl, iso-C15) in the cytosol. isopentadecanoyl-1-acylglycerol-3-phosphate O-acyltransferase (EC 2.3.1.51), encoded by g.23927.CDS.2537.
- CTP + H+ + 1,2-diisopentadecanoyl-sn-glycerol 3-phosphate (13-methyl-tetradecanoyl, iso-C15) -> CDP-1,2-diisopentadecanoylglycerol (13-methyl-tetradecanoyl, iso-C15) + Diphosphate in the cytosol. isopentadecanoyl-phosphatidate cytidylyltransferase (EC 2.7.7.41), encoded by g.23927.CDS.1276.
- CDP-1,2-diisopentadecanoylglycerol (13-methyl-tetradecanoyl, iso-C15) + Glycerol 3-phosphate -> CMP + H+ + Phosphatidylglycerophosphate (13-methyltetradecanoyl, iso-C15) in the cytosol. isopentadecanoyl-CDPdiacylglycerolsn-glycerol-3-phosphate 3-phosphatidyltransferase (EC 2.7.8.5), encoded by g.23927.CDS.3959.
- H2O + Phosphatidylglycerophosphate (13-methyltetradecanoyl, iso-C15) -> Phosphatidylglycerol (13-methyltetradecanoyl, iso-C15) + phosphate in the cytosol. isopentadecanoyl-Phosphatidylglycerophosphate phosphohydrolase (EC 3.1.3.27), encoded by g.23927.CDS.4561.
- CDP-1,2-diisopentadecanoylglycerol (13-methyl-tetradecanoyl, iso-C15) + L-serine -> CMP + H+ + Phosphatidylserine (13-methyl-tetradecanoyl, iso-C15) in the cytosol. isopentadecanoyl-CDPdiacylglycerol-serine O-phosphatidyltransferase (EC 2.7.8.8), encoded by g.23927.CDS.4291.
- H+ + Phosphatidylserine (13-methyl-tetradecanoyl, iso-C15) -> CO2 + Phosphatidylethanolamine (13-methyl-tetradecanoyl, iso-C15) in the cytosol. isopentadecanoyl-phosphatidylserine decarboxylase (EC 4.1.1.65), encoded by g.23927.CDS.3962.
- 1-isoheptadecanoyl-sn-glycerol 3-phosphate (15-methyl-hexadecanoyl, iso-C17) + fa11coa, Iso-C17:0 CoA Isoheptadecanoyl-CoA -> CoA + 1,2-diisoheptadecanoyl-sn-glycerol 3-phosphate (15-methyl-hexadecanoyl, iso-C17) in the cytosol. isoheptadecanoyl-1-acylglycerol-3-phosphate O-acyltransferase (EC 2.3.1.51), encoded by g.23927.CDS.2537.
- CTP + H+ + 1,2-diisoheptadecanoyl-sn-glycerol 3-phosphate (15-methyl-hexadecanoyl, iso-C17) -> CDP-1,2-diisoheptadecanoylglycerol (15-methyl-hexadecanoyl, iso-C17) + Diphosphate in the cytosol. isoheptadecanoyl-phosphatidate cytidylyltransferase (EC 2.7.7.41), encoded by g.23927.CDS.1276.
- CDP-1,2-diisoheptadecanoylglycerol (15-methyl-hexadecanoyl, iso-C17) + Glycerol 3-phosphate -> CMP + H+ + Phosphatidylglycerophosphate (15-methyl-hexadecanoyl, iso-C17) in the cytosol. isoheptadecanoyl-CDPdiacylglycerolsn-glycerol-3-phosphate 3-phosphatidyltransferase (EC 2.7.8.5), encoded by g.23927.CDS.3959.
- H2O + Phosphatidylglycerophosphate (15-methyl-hexadecanoyl, iso-C17) -> Phosphatidylglycerol (15-methyl-hexadecanoyl, iso-C17) + phosphate in the cytosol. isoheptadecanoyl-Phosphatidylglycerophosphate phosphohydrolase (EC 3.1.3.27), encoded by g.23927.CDS.4561.
- CDP-1,2-diisoheptadecanoylglycerol (15-methyl-hexadecanoyl, iso-C17) + L-serine -> CMP + H+ + Phosphatidylserine (15-methyl-hexadecanoyl, iso-C17) in the cytosol. isoheptadecanoyl-CDPdiacylglycerol-serine O-phosphatidyltransferase (EC 2.7.8.8), encoded by g.23927.CDS.4291.
- H+ + Phosphatidylserine (15-methyl-hexadecanoyl, iso-C17) -> CO2 + Phosphatidylethanolamine (15-methyl-hexadecanoyl, iso-C17) in the cytosol. isoheptadecanoyl-phosphatidylserine decarboxylase (EC 4.1.1.65), encoded by g.23927.CDS.3962.
- Glycerol 3-phosphate + fa11coa, Iso-C17:0 CoA Isoheptadecanoyl-CoA -> 1-isoheptadecanoyl-sn-glycerol 3-phosphate (15-methyl-hexadecanoyl, iso-C17) + CoA in the cytosol. isoheptadecanoyl-glycerol-3-phosphate O-acyltransferase (EC 2.3.1.15), no gene assigned.
- 1-isohexadecanoyl-sn-glycerol 3-phosphate (14-methyl-pentadecanoyl, iso-C16) + fa6coa,Iso-C16:0 CoA Isohexadecanoyl-CoA -> CoA + H+ + 1,2-diisohexadecanoyl-sn-glycerol 3-phosphate (14-methyl-pentadecanoyl, iso-C16) in the cytosol. isohexadecanoyl-1-acylglycerol-3-phosphate O-acyltransferase (EC 2.3.1.51), encoded by g.23927.CDS.2537.
- CTP + H+ + 1,2-diisohexadecanoyl-sn-glycerol 3-phosphate (14-methyl-pentadecanoyl, iso-C16) -> CDP-1,2-diisohexadecanoylglycerol (14-methyl-pentadecanoyl, iso-C16) + Diphosphate in the cytosol. isohexadecanoyl-phosphatidate cytidylyltransferase (EC 2.7.7.41), encoded by g.23927.CDS.1276.
- CDP-1,2-diisohexadecanoylglycerol (14-methyl-pentadecanoyl, iso-C16) + Glycerol 3-phosphate -> CMP + H+ + Phosphatidylglycerophosphate (14-methylpentadecanoyl, iso-C16) in the cytosol. isohexadecanoyl-CDPdiacylglycerolsn-glycerol-3-phosphate 3-phosphatidyltransferase (EC 2.7.8.5), encoded by g.23927.CDS.3959.
- H2O + Phosphatidylglycerophosphate (14-methylpentadecanoyl, iso-C16) -> Phosphatidylglycerol (14-methylpentadecanoyl, iso-C16) + phosphate in the cytosol. isohexadecanoyl-Phosphatidylglycerophosphate phosphohydrolase (EC 3.1.3.27), encoded by g.23927.CDS.4561.
- CDP-1,2-diisohexadecanoylglycerol (14-methyl-pentadecanoyl, iso-C16) + L-serine -> CMP + H+ + Phosphatidylserine (14-methyl-pentadecanoyl, iso-C16) in the cytosol. isohexadecanoyl-CDPdiacylglycerol-serine O-phosphatidyltransferase (EC 2.7.8.8), encoded by g.23927.CDS.4291.
- H+ + Phosphatidylserine (14-methyl-pentadecanoyl, iso-C16) -> CO2 + Phosphatidylethanolamine (14-methyl-pentadecanoyl, iso-C16) in the cytosol. isohexadecanoyl-phosphatidylserine decarboxylase (EC 4.1.1.65), encoded by g.23927.CDS.3962.
- 1-anteisopentadecanoyl-sn-glycerol 3-phosphate (12-methyl-tetradecanoyl, anteiso-C15) + fa4coa,Anteiso-C15:0 CoA Anteisopentadecanoyl-CoA -> CoA + H+ + 1,2-dianteisopentadecanoyl-sn-glycerol 3-phosphate (12-methyl-tetradecanoyl, anteiso-C15) in the cytosol. anteisopentadecanoyl-1-acylglycerol-3-phosphate O-acyltransferase (EC 2.3.1.51), encoded by g.23927.CDS.2537.
- CTP + H+ + 1,2-dianteisopentadecanoyl-sn-glycerol 3-phosphate (12-methyl-tetradecanoyl, anteiso-C15) -> CDP-1,2-dianteisopentadecanoylglycerol (12-methyl-tetradecanoyl, anteiso-C15) + Diphosphate in the cytosol. anteisopentadecanoyl-phosphatidate cytidylyltransferase (EC 2.7.7.41), encoded by g.23927.CDS.1276.
- CDP-1,2-dianteisopentadecanoylglycerol (12-methyl-tetradecanoyl, anteiso-C15) + Glycerol 3-phosphate -> CMP + H+ + Phosphatidylglycerophosphate (12-methyl-tetradecanoyl, anteiso-C15) in the cytosol. anteisopentadecanoyl-CDPdiacylglycerolsn-glycerol-3-phosphate 3-phosphatidyltransferase (EC 2.7.8.5), encoded by g.23927.CDS.3959.
- H2O + Phosphatidylglycerophosphate (12-methyl-tetradecanoyl, anteiso-C15) -> Phosphatidylglycerol (12-methyl-tetradecanoyl, anteiso-C15) + phosphate in the cytosol. anteisopentadecanoyl-Phosphatidylglycerophosphate phosphohydrolase (EC 3.1.3.27), encoded by g.23927.CDS.4561.
- CDP-1,2-dianteisopentadecanoylglycerol (12-methyl-tetradecanoyl, anteiso-C15) + L-serine -> CMP + H+ + Phosphatidylserine (12-methyl-tetradecanoyl, anteiso-C15) in the cytosol. anteisopentadecanoyl-CDPdiacylglycerol-serine O-phosphatidyltransferase (EC 2.7.8.8), encoded by g.23927.CDS.4291.
- H+ + Phosphatidylserine (12-methyl-tetradecanoyl, anteiso-C15) -> CO2 + Phosphatidylethanolamine (12-methyl-tetradecanoyl, anteiso-C15) in the cytosol. anteisopentadecanoyl-phosphatidylserine decarboxylase (EC 4.1.1.65), encoded by g.23927.CDS.3962.
- 1-anteisoheptadecanoyl-sn-glycerol 3-phosphate (14-methyl-hexadecanoyl, anteiso-C17) + fa12coa,Anteiso-C17:0 CoA Anteisoheptadecanoyl-CoA -> CoA + 1,2-dianteisoheptadecanoyl-sn-glycerol 3-phosphate (14-methyl-hexadecanoyl, anteiso-C17) in the cytosol. anteisoheptadecanoyl-1-acylglycerol-3-phosphate O-acyltransferase (EC 2.3.1.51), encoded by g.23927.CDS.2537.
- CTP + H+ + 1,2-dianteisoheptadecanoyl-sn-glycerol 3-phosphate (14-methyl-hexadecanoyl, anteiso-C17) -> CDP-1,2-dianteisoheptadecanoylglycerol (14-methyl-hexadecanoyl, anteiso-C17) + Diphosphate in the cytosol. anteisoheptadecanoyl-phosphatidate cytidylyltransferase (EC 2.7.7.41), encoded by g.23927.CDS.1276.
- CDP-1,2-dianteisoheptadecanoylglycerol (14-methyl-hexadecanoyl, anteiso-C17) + Glycerol 3-phosphate -> CMP + H+ + Phosphatidylglycerophosphate (14-methyl-hexadecanoyl, anteiso-C17) in the cytosol. anteisoheptadecanoyl-CDPdiacylglycerolsn-glycerol-3-phosphate 3-phosphatidyltransferase (EC 2.7.8.5), encoded by g.23927.CDS.3959.
- H2O + Phosphatidylglycerophosphate (14-methyl-hexadecanoyl, anteiso-C17) -> Phosphatidylglycerol (14-methyl-hexadecanoyl, anteiso-C17) + phosphate in the cytosol. anteisoheptadecanoyl-Phosphatidylglycerophosphate phosphohydrolase (EC 3.1.3.27), encoded by g.23927.CDS.4561.
- CDP-1,2-dianteisoheptadecanoylglycerol (14-methyl-hexadecanoyl, anteiso-C17) + L-serine -> CMP + H+ + Phosphatidylserine (14-methyl-hexadecanoyl, anteiso-C17) in the cytosol. anteisoheptadecanoyl-CDPdiacylglycerol-serine O-phosphatidyltransferase (EC 2.7.8.8), encoded by g.23927.CDS.4291.
- H+ + Phosphatidylserine (14-methyl-hexadecanoyl, anteiso-C17) -> CO2 + Phosphatidylethanolamine (14-methyl-hexadecanoyl, anteiso-C17) in the cytosol. anteisoheptadecanoyl-phosphatidylserine decarboxylase (EC 4.1.1.65), encoded by g.23927.CDS.3962.
- fa12coa,Anteiso-C17:0 CoA Anteisoheptadecanoyl-CoA + Glycerol 3-phosphate -> 1-anteisoheptadecanoyl-sn-glycerol 3-phosphate (14-methyl-hexadecanoyl, anteiso-C17) + CoA in the cytosol. anteisoheptadecanoyl-glycerol-3-phosphate O-acyltransferase (EC 2.3.1.15), no gene assigned.
- CTP + H+ + 1,2-didodecanoyl-sn-glycerol 3-phosphate -> CDP-1,2-didodecanoylglycerol + Diphosphate in the cytosol. CDP-diacylglycerol synthetase (n-C12:0) (EC 2.7.7.41), encoded by g.23927.CDS.1276.
- CDP-1,2-didodecanoylglycerol + Glycerol 3-phosphate -> CMP + H+ + Phosphatidylglycerophosphate (didodecanoyl, n-C12:0) in the cytosol. Phosphatidylglycerol synthase (n-C12:0) (EC 2.7.8.5), encoded by g.23927.CDS.3959.
- H2O + Phosphatidylglycerophosphate (didodecanoyl, n-C12:0) -> Phosphatidylglycerol (didodecanoyl, n-C12:0) + phosphate in the cytosol. phosphatidylglycerol phosphate phosphatase (n-C14:0) (EC 3.1.3.27), encoded by g.23927.CDS.4561.
- CDP-1,2-didodecanoylglycerol + L-serine -> CMP + H+ + phosphatidylserine (didodecanoyl, n-C12:0) in the cytosol. Phosphatidylserine syntase (n-C12:0) (EC 2.7.8.8), encoded by g.23927.CDS.4291.
- H+ + phosphatidylserine (didodecanoyl, n-C12:0) -> CO2 + phosphatidylethanolamine (didodecanoyl, n-C12:0) in the cytosol. Phosphatidylserine decarboxylase (n-C12:0) (EC 4.1.1.65), encoded by g.23927.CDS.3962.
- 1-tetradecanoyl-sn-glycerol 3-phosphate + Myristoyl-ACP (n-C14:0ACP) -> acyl carrier protein + 1,2-ditetradecanoyl-sn-glycerol 3-phosphate in the cytosol. 1-tetradecanoyl-sn-glycerol 3-phosphate O-acyltransferase (n-C14:0) (EC 2.3.1.51), encoded by g.23927.CDS.2537.
- 1-tetradec-7-enoyl-sn-glycerol 3-phosphate + cis-tetradec-7-enoyl-[acyl-carrier protein] (n-C14:1) -> acyl carrier protein + 1,2-ditetradec-7-enoyl-sn-glycerol 3-phosphate in the cytosol. 1-tetradec-7-enoyl-sn-glycerol 3-phosphate O-acyltransferase (n-C14:1) (EC 2.3.1.51), encoded by g.23927.CDS.2537.
- CTP + H+ + 1,2-ditetradec-7-enoyl-sn-glycerol 3-phosphate -> CDP-1,2-ditetradec-7-enoylglycerol + Diphosphate in the cytosol. CDP-diacylglycerol synthetase (n-C14:1) (EC 2.7.7.41), encoded by g.23927.CDS.1276.
- CDP-1,2-ditetradec-7-enoylglycerol + Glycerol 3-phosphate -> CMP + H+ + Phosphatidylglycerophosphate (ditetradec-7-enoyl, n-C14:1) in the cytosol. Phosphatidylglycerol synthase (n-C14:1) (EC 2.7.8.5), encoded by g.23927.CDS.3959.
- H2O + Phosphatidylglycerophosphate (ditetradec-7-enoyl, n-C14:1) -> Phosphatidylglycerol (ditetradec-7-enoyl, n-C14:1) + phosphate in the cytosol. phosphatidylglycerol phosphate phosphatase (n-C14:1) (EC 3.1.3.27), encoded by g.23927.CDS.4561.
- CDP-1,2-ditetradec-7-enoylglycerol + L-serine -> CMP + H+ + phosphatidylserine (ditetradec-7-enoyl, n-C14:1) in the cytosol. Phosphatidylserine syntase (n-C14:1) (EC 2.7.8.8), encoded by g.23927.CDS.4291.
- H+ + phosphatidylserine (ditetradec-7-enoyl, n-C14:1) -> CO2 + phosphatidylethanolamine (ditetradec-7-enoyl, n-C14:1) in the cytosol. Phosphatidylserine decarboxylase (n-C14:1) (EC 4.1.1.65), encoded by g.23927.CDS.3962.
- 1-hexadecanoyl-sn-glycerol 3-phosphate + Palmitoyl-ACP (n-C16:0ACP) -> acyl carrier protein + 1,2-dihexadecanoyl-sn-glycerol 3-phosphate in the cytosol. 1-hexadecanoyl-sn-glycerol 3-phosphate O-acyltransferase (n-C16:0) (EC 2.3.1.51), encoded by g.23927.CDS.2537.
- 1-hexadec-9-enoyl-sn-glycerol 3-phosphate + cis-hexadec-9-enoyl-[acyl-carrier protein] (n-C16:1) -> acyl carrier protein + 1,2-dihexadec-9-enoyl-sn-glycerol 3-phosphate in the cytosol. 1-hexadec-7-enoyl-sn-glycerol 3-phosphate O-acyltransferase (n-C16:1) (EC 2.3.1.51), encoded by g.23927.CDS.2537.
- CTP + H+ + 1,2-dihexadec-9-enoyl-sn-glycerol 3-phosphate -> CDP-1,2-dihexadec-9-enoylglycerol + Diphosphate in the cytosol. CDP-diacylglycerol synthetase (n-C16:1) (EC 2.7.7.41), encoded by g.23927.CDS.1276.
- CDP-1,2-dihexadec-9-enoylglycerol + Glycerol 3-phosphate -> CMP + H+ + Phosphatidylglycerophosphate (dihexadec-9-enoyl, n-C16:1) in the cytosol. Phosphatidylglycerol synthase (n-C16:1) (EC 2.7.8.5), encoded by g.23927.CDS.3959.
- H2O + Phosphatidylglycerophosphate (dihexadec-9-enoyl, n-C16:1) -> Phosphatidylglycerol (dihexadec-9-enoyl, n-C16:1) + phosphate in the cytosol. phosphatidylglycerol phosphate phosphatase (n-C16:1) (EC 3.1.3.27), encoded by g.23927.CDS.4561.
- CDP-1,2-dihexadec-9-enoylglycerol + L-serine -> CMP + H+ + phosphatidylserine (dihexadec-9-enoyl, n-C16:1) in the cytosol. Phosphatidylserine syntase (n-C16:1) (EC 2.7.8.8), encoded by g.23927.CDS.4291.
- H+ + phosphatidylserine (dihexadec-9-enoyl, n-C16:1) -> CO2 + phosphatidylethanolamine (dihexadec-9enoyl, n-C16:1) in the cytosol. Phosphatidylserine decarboxylase (n-C16:1) (EC 4.1.1.65), encoded by g.23927.CDS.3962.
- 1-octadec-11-enoyl-sn-glycerol 3-phosphate + cis-octadec-11-enoyl-[acyl-carrier protein] (n-C18:1) -> acyl carrier protein + 1,2-dioctadec-11-enoyl-sn-glycerol 3-phosphate in the cytosol. 1-octadec-7-enoyl-sn-glycerol 3-phosphate O-acyltransferase (n-C18:1) (EC 2.3.1.51), encoded by g.23927.CDS.2537.
- CTP + H+ + 1,2-dioctadec-11-enoyl-sn-glycerol 3-phosphate -> CDP-1,2-dioctadec-11-enoylglycerol + Diphosphate in the cytosol. CDP-diacylglycerol synthetase (n-C18:1) (EC 2.7.7.41), encoded by g.23927.CDS.1276.
- CDP-1,2-dioctadec-11-enoylglycerol + Glycerol 3-phosphate -> CMP + H+ + Phosphatidylglycerophosphate (dioctadec-11-enoyl, n-C18:1) in the cytosol. Phosphatidylglycerol synthase (n-C18:1) (EC 2.7.8.5), encoded by g.23927.CDS.3959.
- H2O + Phosphatidylglycerophosphate (dioctadec-11-enoyl, n-C18:1) -> Phosphatidylglycerol (dioctadec-11-enoyl, n-C18:1) + phosphate in the cytosol. phosphatidylglycerol phosphate phosphatase (n-C18:1) (EC 3.1.3.27), encoded by g.23927.CDS.4561.
- CDP-1,2-dioctadec-11-enoylglycerol + L-serine -> CMP + H+ + phosphatidylserine (dioctadec-11-enoyl, n-C18:1) in the cytosol. Phosphatidylserine syntase (n-C18:1) (EC 2.7.8.8), encoded by g.23927.CDS.4291.
- H+ + phosphatidylserine (dioctadec-11-enoyl, n-C18:1) -> CO2 + phosphatidylethanolamine (dioctadec-11-enoyl, n-C18:1) in the cytosol. Phosphatidylserine decarboxylase (n-C18:1) (EC 4.1.1.65), encoded by g.23927.CDS.3962.
- ATP + CoA + Pimelate -> AMP + Pimeloyl-CoA + Diphosphate in the cytosol. 6-carboxyhexanoate-CoA ligase (EC 6.2.1.14), no gene assigned.
- sn-Glycero-3-phosphocholine + H2O -> Choline + Glycerol 3-phosphate + H+ in the cytosol. Glycerophosphodiester Phosphodiesterase (Glycerophosphocholine) (EC 3.1.4.2, 3.1.4.46), encoded by g.23927.CDS.2731 or g.23927.CDS.2777 or g.23927.CDS.3333.
- Glycerol 3-phosphate + Octadecanoyl-ACP (n-C18:0ACP) -> 1-octadecanoyl-sn-glycerol 3-phosphate + acyl carrier protein in the cytosol. glycerol-3-phosphate acyltransferase (C18:0) (EC 2.3.1.15), no gene assigned.
- 1-octadecanoyl-sn-glycerol 3-phosphate + Octadecanoyl-ACP (n-C18:0ACP) -> acyl carrier protein + 1,2-dioctadecanoyl-sn-glycerol 3-phosphate in the cytosol. 1-octadecanoyl-sn-glycerol 3-phosphate O-acyltransferase (n-C18:0) (EC 2.3.1.51), encoded by g.23927.CDS.2537.
- Glycerol 3-phosphate + NAD+ <-> Dihydroxyacetone phosphate + H+ + NADH in the cytosol. Glycerol-3-Phosphate Dehydrogenase (NAD) (EC 1.1.1.94), encoded by g.23927.CDS.4245 or g.23927.CDS.4245.
- Dihydroxyacetone phosphate + H2O -> glycerone + phosphate in the cytosol. Alkaline Phosphatase (EC 3.1.3.1), encoded by g.23927.CDS.1516 or g.23927.CDS.1363.
- Glycerol 3-phosphate + NADP+ -> Dihydroxyacetone phosphate + H+ + NADPH in the cytosol. glycerol-3-phosphate dehydrogenase (NADP) (EC 1.1.1.94), encoded by g.23927.CDS.4245 or g.23927.CDS.4245.
- sn-Glycero-3-phosphoethanolamine + H2O -> Ethanolamine + Glycerol 3-phosphate + H+ in the cytosol. Glycerophosphodiester phosphodiesterase (Glycerophosphoethanolamine) (EC 3.1.4.46), encoded by g.23927.CDS.2731 or g.23927.CDS.2777 or g.23927.CDS.3333.
- Glycerophosphoglycerol + H2O -> Glycerol 3-phosphate + Glycerol + H+ in the cytosol. Glycerophosphodiester phosphodiesterase (Glycerophosphoglycerol) (EC 3.1.4.46), encoded by g.23927.CDS.2777 or g.23927.CDS.2731 or g.23927.CDS.3333.
- CTP + O-phosphonatoethanaminium(1-) + H+ -> CDP-ethanolamine(1-) + Diphosphate in the cytosol. Phosphoethanolamine Cytidyltransferase (EC 2.7.7.14), encoded by g.23927.CDS.4098.